Lactobacillus ruminis strain DPC 6830 (Tjmoutinho/Lactobacillus): Purine metabolism
Organism: Ligilactobacillus ruminis
39 reactions and 35 genes.
The model file names no subsystems; reactions are grouped by the subsystem or pathway that their identifiers have in BiGG, VMH, KEGG or MetaCyc, so a group may be only a fragment of its pathway.

reaction | equation | compartment | EC | gene rule | PMID
ATP phosphohydrolase (protein-secreting) | H2O + ATP => ADP + Phosphate + H+ | cytosol | 3.6.1.15, 3.6.1.3, 3.6.1.5 | 1623_._11_._peg_._1818 or 1623_._11_._peg_._862 | -
guanosine-3',5'-bis(diphosphate) 3'-diphosphohydrolase | H2O + Guanosine 3',5'-bis(diphosphate) => PPi + GDP | cytosol | 3.1.7.2 | 1623_._11_._peg_._1851 | -
ATP:AMP phosphotransferase | ATP + AMP + H+ <=> 2 ADP | cytosol | 2.7.4.3 | 1623_._11_._peg_._2233 | -
2'-Deoxyguanosine 5'-triphosphate:oxydized-thioredoxin 2'-oxidoreductase | GTP + trdrd => H2O + dGTP + trdox | cytosol | 1.17.4.2 | 1623_._11_._peg_._1539 | -
dGTP triphosphohydrolase | H2O + dGTP <=> Deoxyguanosine + Triphosphate | cytosol | 3.1.5.1 | 1623_._11_._peg_._1751 | -
ATP:deoxyguanosine 5'-phosphotransferase | ATP + Deoxyguanosine <=> ADP + H+ + dGMP | cytosol | 2.7.1.113 | ((1623_._11_._peg_._1345 or 1623_._11_._peg_._1488) and (1623_._11_._peg_._1345 or 1623_._11_._peg_._1488)) or (1623_._11_._peg_._1345 or 1623_._11_._peg_._1488) | -
ATP:(d)GMP phosphotransferase | ATP + H+ + dGMP <=> ADP + dGDP | cytosol | 2.7.4.12, 2.7.4.8 | 1623_._11_._peg_._782 or 1623_._11_._peg_._782 | -
Adenosine ribohydrolase | H2O + Adenosine <=> D-Ribose + Adenine | cytosol | 3.2.2.1, 3.2.2.7, 3.2.2.8 | 1623_._11_._peg_._1858 or 1623_._11_._peg_._2217 | -
Xanthosine ribohydrolase | H2O + Xanthosine <=> D-Ribose + XAN | cytosol | 3.2.2.1, 3.2.2.8 | 1623_._11_._peg_._1858 or 1623_._11_._peg_._2217 | -
Inosine ribohydrolase | H2O + Inosine <=> D-Ribose + HYXN | cytosol | 3.2.2.1, 3.2.2.2, 3.2.2.8 | 1623_._11_._peg_._1858 or 1623_._11_._peg_._2217 | -
Guanosine ribohydrolase | H2O + Guanosine <=> D-Ribose + Guanine | cytosol | 3.2.2.1, 3.2.2.8 | 1623_._11_._peg_._1858 or 1623_._11_._peg_._2217 | -
GMP:diphosphate 5-phospho-alpha-D-ribosyltransferase | PRPP + Guanine => PPi + H+ + GMP | cytosol | 2.4.2.22, 2.4.2.7, 2.4.2.8 | 1623_._11_._peg_._1144 | -
inosine-5'-phosphate:NADP+ oxidoreductase (aminating) | NADPH + 2 H+ + GMP => NADP + NH3 + IMP | cytosol | 1.6.6.8, 1.7.1.7 | 1623_._11_._peg_._1521 | -
IMP:L-aspartate ligase (GDP-forming) | GTP + L-Aspartate + IMP => Phosphate + GDP + 2 H+ + Adenylosuccinate | cytosol | 6.3.4.4 | 1623_._11_._peg_._532 | -
N6-(1,2-dicarboxyethyl)AMP AMP-lyase (fumarate-forming) | Adenylosuccinate <=> AMP + Fumarate | cytosol | 4.3.2.2 | 1623_._11_._peg_._1485 or 1623_._11_._peg_._1485 | -
1-(5'-Phosphoribosyl)-5-amino-4-(N-succinocarboxamide)-imidazole AMP-lyase | SAICAR <=> H+ + Fumarate + AICAR | cytosol | 4.3.2.2 | 1623_._11_._peg_._1485 or 1623_._11_._peg_._1485 | -
10-Formyltetrahydrofolate:5'-phosphoribosyl-5-amino-4-imidazolecarboxamide formyltransferase | 10-Formyltetrahydrofolate + AICAR <=> Tetrahydrofolate + FAICAR | cytosol | 2.1.2.3 | 1623_._11_._peg_._1472 and 1623_._11_._peg_._1472 | -
10-Formyltetrahydrofolate:5'-phosphoribosylglycinamide formyltransferase | 10-Formyltetrahydrofolate + GAR <=> H+ + Tetrahydrofolate + N-Formyl-GAR | cytosol | 2.1.2.2 | 1623_._11_._peg_._1473 or 1623_._11_._peg_._1473 | -
5'-Phosphoribosylformylglycinamide:L-glutamine amido-ligase (ADP-forming) | H2O + ATP + L-Glutamine + N-Formyl-GAR => ADP + Phosphate + L-Glutamate + H+ + 5'-Phosphoribosylformylglycinamidine | cytosol | 6.3.5.3 | 1623_._11_._peg_._1476 and 1623_._11_._peg_._1477 and 1623_._11_._peg_._1478 | -
2-(Formamido)-N1-(5-phosphoribosyl)acetamidine cyclo-ligase (ADP-forming) | ATP + 5'-Phosphoribosylformylglycinamidine <=> ADP + Phosphate + H+ + AIR | cytosol | 6.3.3.1 | 1623_._11_._peg_._1474 or 1623_._11_._peg_._1474 | -
IMP 1,2-hydrolase (decyclizing) | H2O + IMP <=> FAICAR | cytosol | 2.1.2.3, 3.5.4.10 | 1623_._11_._peg_._1472 and 1623_._11_._peg_._1472 | -
IMP:NAD+ oxidoreductase | H2O + NAD + IMP <=> NADH + H+ + XMP | cytosol | 1.1.1.205 | 1623_._11_._peg_._1650 | -
ATP:GMP phosphotransferase | ATP + H+ + GMP <=> ADP + GDP | cytosol | 2.7.4.8 | 1623_._11_._peg_._782 or 1623_._11_._peg_._782 | -
IMP:diphosphate phospho-D-ribosyltransferase | PRPP + HYXN => PPi + H+ + IMP | cytosol | 2.4.2.8 | 1623_._11_._peg_._1144 | -
XMP:pyrophosphate phosphoribosyltransferase | PRPP + XAN => PPi + H+ + XMP | cytosol | 2.4.2.22, 2.4.2.8 | 1623_._11_._peg_._1144 or 1623_._11_._peg_._1726 | -
AMP:diphosphate phospho-D-ribosyltransferase | PRPP + Adenine => PPi + AMP + H+ | cytosol | 2.4.2.7, 2.4.2.8 | 1623_._11_._peg_._593 | -
5-phosphoribosylamine:diphosphate phospho-alpha-D-ribosyltransferase (glutamate-amidating) | H2O + L-Glutamine + PRPP => PPi + L-Glutamate + H+ + 5-Phosphoribosylamine | cytosol | 2.4.2.14 | 1623_._11_._peg_._1475 or 1623_._11_._peg_._1505 | -
5-Phospho-D-ribosylamine:glycine ligase (ADP-forming) | ATP + Glycine + 5-Phosphoribosylamine => ADP + Phosphate + H+ + GAR | cytosol | 6.3.4.13 | 1623_._11_._peg_._1471 | -
1-(5-Phosphoribosyl)-5-amino-4-carboxyimidazole:L-aspartate ligase (ADP-forming) | ATP + L-Aspartate + 5'-Phosphoribosyl-4-carboxy-5-aminoimidazole => ADP + Phosphate + H+ + SAICAR | cytosol | 6.3.2.6 | 1623_._11_._peg_._1479 or 1623_._11_._peg_._1474 | -
ADPribose ribophosphohydrolase | H2O + ADPribose => AMP + 2 H+ + ribose-5-phosphate | cytosol | 3.6.1.-, 3.6.1.13, 3.6.1.21 | 1623_._11_._peg_._722 | -
ATP:deoxyadenosine 5'-phosphotransferase | ATP + Deoxyadenosine <=> ADP + H+ + dAMP | cytosol | 2.7.1.76 | (1623_._11_._peg_._1345 or 1623_._11_._peg_._1488) and (1623_._11_._peg_._1345 or 1623_._11_._peg_._1488) | -
ATP:dAMP phosphotransferase | ATP + H+ + dAMP <=> ADP + dADP | cytosol | 2.7.4.11, 2.7.4.3 | 1623_._11_._peg_._2233 | -
2'-Deoxyadenosine 5'-diphosphate:oxidized-thioredoxin 2'-oxidoreductase | ADP + trdrd => H2O + dADP + trdox | cytosol | 1.17.4.1 | 1623_._11_._peg_._2167 and 1623_._11_._peg_._2168 and 1623_._11_._peg_._2169 | -
ATP:GTP 3'-diphosphotransferase | ATP + GTP <=> AMP + 2 H+ + Guanosine 5'-triphosphate,3'-diphosphate | cytosol | 2.7.6.5 | 1623_._11_._peg_._1851 or 1623_._11_._peg_._1529 | -
ATP:adenosine 5'-phosphotransferase | ATP + Adenosine <=> ADP + AMP + H+ | cytosol | 2.7.1.20, 2.7.1.74 | 1623_._11_._peg_._624 | -
2'-Deoxyguanosine 5'-diphosphate:oxidized-thioredoxin 2'-oxidoreductase | GDP + trdrd => H2O + dGDP + trdox | cytosol | 1.17.4.1 | 1623_._11_._peg_._2167 and 1623_._11_._peg_._2168 and 1623_._11_._peg_._2169 | -
5-Hydroxyisourate amidohydrolase | H2O + 5-Hydroxyisourate => H+ + 5-Hydroxy-2-oxo-4-ureido-2,5-dihydro-1H-imidazole-5-carboxylate | cytosol | 3.5.2.17 | 1623_._11_._peg_._327 | -
rxn04457 | 5-Hydroxy-2-oxo-4-ureido-2,5-dihydro-1H-imidazole-5-carboxylate => CO2 + (R)-Allantoin | cytosol | - | - | -
2'-Deoxyadenosine 5'-triphosphate:oxydized-thioredoxin 2'-oxidoreductase | ATP + trdrd => H2O + dATP + trdox | cytosol | 1.17.4.2 | 1623_._11_._peg_._1539 | -

Genes: 1623_._11_._peg_._1144, 1623_._11_._peg_._1818, 1623_._11_._peg_._862, 1623_._11_._peg_._1485, 1623_._11_._peg_._1851, 1623_._11_._peg_._1521, 1623_._11_._peg_._2233, 1623_._11_._peg_._1539, 1623_._11_._peg_._1345, 1623_._11_._peg_._1488, 1623_._11_._peg_._1858, 1623_._11_._peg_._2217, 1623_._11_._peg_._593, 1623_._11_._peg_._1475, 1623_._11_._peg_._1505, 1623_._11_._peg_._532, 1623_._11_._peg_._1751, 1623_._11_._peg_._782, 1623_._11_._peg_._1479, 1623_._11_._peg_._1474, 1623_._11_._peg_._1726, 1623_._11_._peg_._1472, 1623_._11_._peg_._722, 1623_._11_._peg_._1471, 1623_._11_._peg_._2167, 1623_._11_._peg_._2168, 1623_._11_._peg_._2169, 1623_._11_._peg_._1529, 1623_._11_._peg_._1650, 1623_._11_._peg_._1476, 1623_._11_._peg_._1477, 1623_._11_._peg_._1478, 1623_._11_._peg_._624, 1623_._11_._peg_._327, 1623_._11_._peg_._1473